One subsystem of Path2Models BMID000000141153, a genome-scale metabolic model of Chlorobium limicola (strain DSM 245 / NBRC 103803): 27 reactions and 39 genes.
The model assigns no subsystems; reactions are grouped by the KEGG pathway of their KEGG reaction, so a group may be only a fragment of its pathway. Arrows are two-way because the pipeline did not curate directions.

1. 5-phosphoribosylamine:diphosphate phospho-alpha-D-ribosyltransferase (glutamate-amidating), EC 2.4.2.14
   H2O + L-glutamine zwitterion + 5-phosphoribosyl diphosphate ⇌ diphosphate(3-) + 5-phosphonato-D-ribosylaminium(1-) + L-glutamate  (intracellular)
   Genes: Clim_1771 or MetaCyc_GHUH_1817_MONOMER

2. hydrogen-carbonate:L-glutamine amido-ligase (ADP-forming, carbamate-phosphorylating), EC 6.3.5.5
   H2O + 2 ATP + L-glutamine zwitterion + bicarbonate ⇌ 2 H(+) + carbamoyl phosphate(2-) + 2 ADP + L-glutamate + phosphate  (intracellular)
   Genes: Clim_0467 or Clim_1967 or Clim_2299 or MetaCyc_GHUH_489_MONOMER or MetaCyc_GHUH_1407_MONOMER or MetaCyc_GHUH_2349_MONOMER

3. carbamoyl-phosphate:L-aspartate carbamoyltransferase, EC 2.1.3.2
   H(+) + N-carbamoyl-L-aspartate(2-) + phosphate ⇌ carbamoyl phosphate(2-) + L-aspartate(1-)  (intracellular)
   Genes: Clim_1788 or MetaCyc_GHUH_1834_MONOMER

4. IMP:L-aspartate ligase (GDP-forming), EC 6.3.4.4
   H(+) + IMP(2-) + L-aspartate(1-) + GTP ⇌ 2 H(+) + GDP(2-) + N(6)-(1,2-dicarboxylatoethyl)-AMP(4-) + phosphate  (intracellular)
   Genes: Clim_2196 or MetaCyc_GHUH_2245_MONOMER

5. N6-(1,2-dicarboxyethyl)AMP AMP-lyase (fumarate-forming), EC 4.3.2.2
   AMP + fumarate(2-) ⇌ N(6)-(1,2-dicarboxylatoethyl)-AMP(4-)  (intracellular)
   Genes: Clim_0991 or MetaCyc_GHUH_1021_MONOMER

6. L-Asparagine amidohydrolase, EC 3.5.1.1, 3.5.1.38, 3.5.5.4
   NH4(+) + L-aspartate(1-) ⇌ L-asparagine zwitterion + H2O  (intracellular)
   Genes: Clim_0159

7. L-aspartate:ammonia ligase (AMP-forming), EC 6.3.1.1, 6.3.5.4
   H(+) + diphosphate(3-) + AMP + L-asparagine zwitterion ⇌ NH4(+) + ATP + L-aspartate(1-)  (intracellular)
   Genes: Clim_0159

8. L-Aspartic acid:oxygen oxidoreductase (deaminating), EC 1.4.3.15, 1.4.3.16, 1.4.3.2
   H2O + dioxygen + L-aspartate(1-) ⇌ NH4(+) + hydrogen peroxide + oxaloacetate  (intracellular)
   Genes: Clim_0525

9. L-Alanine:NAD+ oxidoreductase (deaminating), EC 1.4.1.1
   H2O + L-alanine zwitterion + NAD(+) ⇌ H(+) + NADH(2-) + NH4(+) + pyruvate  (intracellular)
   Genes: Clim_0767 or Clim_1654 or MetaCyc_GHUH_1699_MONOMER

10. Succinate-semialdehyde:NAD+ oxidoreductase, EC 1.2.1.16, 1.2.1.24
   2 H(+) + NADH(2-) + succinate(2-) ⇌ 4-oxobutanoate + H2O + NAD(+)  (intracellular)
   Genes: Clim_0388

11. L-glutamate:NAD+ oxidoreductase (transaminating), EC 1.4.1.14
   H(+) + NADH(2-) + 2-oxoglutarate + L-glutamine zwitterion ⇌ NAD(+) + 2 L-glutamate  (intracellular)
   Genes: Clim_1936 or Clim_2002 or Clim_0179 or Clim_1187 or MetaCyc_GHUH_1984_MONOMER

12. L-Aspartate:2-oxoglutarate aminotransferase, EC 2.6.1.1
   oxaloacetate + L-glutamate ⇌ 2-oxoglutarate + L-aspartate(1-)  (intracellular)
   Genes: Clim_1187 or MetaCyc_GHUH_1234_MONOMER

13. L-Glutamate:NADP+ oxidoreductase (transaminating), EC 1.4.1.13
   H(+) + 2-oxoglutarate + L-glutamine zwitterion + NADPH ⇌ NADP(+) + 2 L-glutamate  (intracellular)
   Genes: Clim_1936 or Clim_2002 or Clim_0179 or Clim_1187 or MetaCyc_GHUH_365_MONOMER or MetaCyc_GHUH_724_MONOMER or MetaCyc_GHUH_1984_MONOMER

14. L-glutamate:NAD+ oxidoreductase (deaminating), EC 1.4.1.2, 1.4.1.3, 1.4.1.4
   H2O + NAD(+) + L-glutamate ⇌ H(+) + NADH(2-) + NH4(+) + 2-oxoglutarate  (intracellular)
   Genes: Clim_0179 or Clim_1187 or Clim_1936 or Clim_2002

15. L-Glutamate:NADP+ oxidoreductase (deaminating), EC 1.4.1.13, 1.4.1.2, 1.4.1.3, 1.4.1.4
   H2O + NADP(+) + L-glutamate ⇌ H(+) + NH4(+) + 2-oxoglutarate + NADPH  (intracellular)
   Genes: Clim_0179 or Clim_1187 or Clim_1936 or Clim_2002 or MetaCyc_GHUH_365_MONOMER or MetaCyc_GHUH_724_MONOMER or MetaCyc_GHUH_1984_MONOMER

16. L-Alanine:2-oxoglutarate aminotransferase, EC 2.6.1.2
   pyruvate + L-glutamate ⇌ 2-oxoglutarate + L-alanine zwitterion  (intracellular)
   Genes: Clim_0767 or Clim_1654 or Clim_1187

17. L-Alanine:glyoxylate aminotransferase, EC 2.6.1.44
   pyruvate + glycine ⇌ L-alanine zwitterion + glyoxylate  (intracellular)
   Genes: Clim_0767 or Clim_1654

18. L-alanine:oxaloacetate aminotransferase, EC 2.6.1.12
   pyruvate + L-aspartate(1-) ⇌ L-alanine zwitterion + oxaloacetate  (intracellular)
   Genes: Clim_0767 or Clim_1654

19. L-Glutamate:ammonia ligase (ADP-forming), EC 6.3.1.2
   H(+) + L-glutamine zwitterion + ADP + phosphate ⇌ NH4(+) + ATP + L-glutamate  (intracellular)
   Genes: Clim_0919 or MetaCyc_GHUH_951_MONOMER

20. L-glutamine:D-fructose-6-phosphate isomerase (deaminating), EC 2.6.1.16
   L-glutamine zwitterion + beta-D-fructofuranose 6-phosphate(2-) ⇌ 2-ammonio-2-deoxy-D-glucopyranose 6-phosphate(1-) + L-glutamate  (intracellular)
   Genes: Clim_0089 or MetaCyc_GHUH_91_MONOMER

21. L-Glutamine amidohydrolase, EC 1.4.1.13, 1.4.7.1, 3.5.1.2, 3.5.1.38, 4.3.3.6, 6.3.5.4, 6.3.5.5
   H2O + L-glutamine zwitterion ⇌ NH4(+) + L-glutamate  (intracellular)
   Genes: Clim_0919 or MetaCyc_GHUH_365_MONOMER or MetaCyc_GHUH_489_MONOMER or MetaCyc_GHUH_724_MONOMER or MetaCyc_GHUH_1260_MONOMER or MetaCyc_GHUH_1407_MONOMER or MetaCyc_GHUH_1984_MONOMER or MetaCyc_GHUH_2349_MONOMER or MetaCyc_GHUH_1985_MONOMER

22. L-aspartate:L-glutamine amido-ligase (AMP-forming), EC 6.3.5.4
   H2O + ATP + L-glutamine zwitterion + L-aspartate(1-) ⇌ H(+) + diphosphate(3-) + AMP + L-asparagine zwitterion + L-glutamate  (intracellular)
   Genes: Clim_0159 or Clim_1936 or Clim_2002

23. L-Citrulline:L-aspartate ligase (AMP-forming), EC 6.3.4.5
   H(+) + diphosphate(3-) + AMP + (N(omega)-L-arginino)succinate(1-) ⇌ L-citrulline zwitterion + ATP + L-aspartate(1-)  (intracellular)
   Genes: Clim_1250 or MetaCyc_GHUH_1281_MONOMER

24. N-Acetyl-L-aspartate amidohydrolase, EC 3.5.1.15
   H2O + N-acetyl-L-aspartate(2-) ⇌ acetate + L-aspartate(1-)  (intracellular)
   Genes: MetaCyc_GHUH_1255_MONOMER

25. Carbon-dioxide:ammonia ligase (ADP-forming,carbamate-phosphorylating), EC 6.3.4.16
   3 H(+) + carbamoyl phosphate(2-) + 2 ADP + phosphate ⇌ CO(2) + NH4(+) + H2O + 2 ATP  (intracellular)
   Genes: MetaCyc_GHUH_2349_MONOMER

26. Succinate-semialdehyde:NADP+ oxidoreductase, EC 1.2.1.16, 1.2.1.79
   2 H(+) + succinate(2-) + NADPH ⇌ 4-oxobutanoate + H2O + NADP(+)  (intracellular)
   Genes: Clim_0388

27. 2-(Nomega-L-arginino)succinate arginine-lyase (fumarate-forming), EC 4.3.2.1
   L-argininium(1+) + fumarate(2-) ⇌ (N(omega)-L-arginino)succinate(1-)  (intracellular)
   Genes: Clim_1251 or MetaCyc_GHUH_1282_MONOMER

Genes: Clim_1771, MetaCyc_GHUH_1817_MONOMER, Clim_0991, MetaCyc_GHUH_1021_MONOMER, Clim_2196, MetaCyc_GHUH_2245_MONOMER, Clim_0467, Clim_1967, Clim_2299, MetaCyc_GHUH_489_MONOMER, MetaCyc_GHUH_1407_MONOMER, MetaCyc_GHUH_2349_MONOMER, Clim_1788, MetaCyc_GHUH_1834_MONOMER, Clim_0159, Clim_0525, Clim_1187, MetaCyc_GHUH_1234_MONOMER, Clim_1250, MetaCyc_GHUH_1281_MONOMER, Clim_1251, MetaCyc_GHUH_1282_MONOMER, Clim_0767, Clim_1654, MetaCyc_GHUH_1699_MONOMER, Clim_0388, Clim_1936, Clim_2002, Clim_0179, MetaCyc_GHUH_365_MONOMER, MetaCyc_GHUH_724_MONOMER, MetaCyc_GHUH_1984_MONOMER, Clim_0919, MetaCyc_GHUH_951_MONOMER, Clim_0089, MetaCyc_GHUH_91_MONOMER, MetaCyc_GHUH_1260_MONOMER, MetaCyc_GHUH_1985_MONOMER, MetaCyc_GHUH_1255_MONOMER

Subsystem: Alanine, aspartate and glutamate metabolism